Pantothenate and CoA biosynthesis in Lactiplantibacillus plantarum EGD-AQ4
Subsystem of Lactobacillus plantarum EGD-AQ4 (Tjmoutinho/Lactobacillus), a genome-scale metabolic model of Lactiplantibacillus plantarum EGD-AQ4. It holds 11 reactions and 7 genes.
The model file names no subsystems; reactions are grouped by the subsystem or pathway that their identifiers have in BiGG, VMH, KEGG or MetaCyc, so a group may be only a fragment of its pathway.

1. ATP:pantothenate 4'-phosphotransferase (rxn12510_c), EC 2.7.1.33
   ATP + PAN <-> ADP + H+ + 4-phosphopantothenate  (cytosol)
   Genes: 1382301_._3_._peg_._741 or 1382301_._3_._peg_._741

2. (R)-4'-Phosphopantothenate:L-cysteine ligase (rxn09177_c), EC 6.3.2.5
   CTP + L-Cysteine + 4-phosphopantothenate -> PPi + CMP + 2 H+ + (R)-4'-Phosphopantothenoyl-L-cysteine  (cytosol)
   Genes: 1382301_._3_._peg_._272

3. ATP:pantothenate 4'-phosphotransferase (rxn03047_c), EC 2.7.1.33
   ATP + N-Pantothenoylcysteine <-> ADP + H+ + (R)-4'-Phosphopantothenoyl-L-cysteine  (cytosol)
   Genes: 1382301_._3_._peg_._741

4. N-[(R)-4'-Phosphopantothenoyl]-L-cysteine carboxy-lyase (rxn02341_c), EC 4.1.1.36
   H+ + (R)-4'-Phosphopantothenoyl-L-cysteine -> CO2 + Phosphopantetheine  (cytosol)
   Genes: 1382301_._3_._peg_._272 and 1382301_._3_._peg_._272

5. ATP:pantetheine-4'-phosphate adenylyltransferase (rxn02175_c), EC 2.7.7.3
   ATP + Phosphopantetheine <-> PPi + Dephospho-CoA  (cytosol)
   Genes: 1382301_._3_._peg_._2533

6. ATP:dephospho-CoA 3'-phosphotransferase (rxn00100_c), EC 2.7.1.24
   ATP + Dephospho-CoA -> ADP + CoA + H+  (cytosol)
   Genes: 1382301_._3_._peg_._174

7. ATP:pantothenate 4'-phosphotransferase (rxn02128_c), EC 2.7.1.33, 2.7.1.34
   ATP + Pantetheine <-> ADP + H+ + Phosphopantetheine  (cytosol)
   Genes: 1382301_._3_._peg_._741

8. (R)-4'-Phosphopantothenate:L-cysteine ligase (rxn12512_c), EC 6.3.2.5, 6.3.2.51
   ATP + L-Cysteine + 4-phosphopantothenate -> PPi + AMP + 2 H+ + (R)-4'-Phosphopantothenoyl-L-cysteine  (cytosol)
   Genes: 1382301_._3_._peg_._272

9. (R)-Pantoate:NADP+ 2-oxidoreductase (rxn01790_c), EC 1.1.1.169
   NADP + Pantoate <-> NADPH + H+ + 2-Dehydropantoate  (cytosol)
   Genes: (1382301_._3_._peg_._2114 or 1382301_._3_._peg_._2133) or (1382301_._3_._peg_._2114 or 1382301_._3_._peg_._2133)

10. 5,10-Methylenetetrahydrofolate:3-methyl-2-oxobutanoate hydroxymethyltransferase (rxn00912_c), EC 2.1.2.11
   H2O + 3-Methyl-2-oxobutanoate + 5-10-Methylenetetrahydrofolate <-> Tetrahydrofolate + 2-Dehydropantoate  (cytosol)
   Genes: 1382301_._3_._peg_._2049

11. CoA:apo-[acyl-carrier-protein] pantetheinephosphotransferase (rxn06023_c), EC 2.7.8.-, 2.7.8.7
   CoA + apo-ACP -> Adenosine 3-5-bisphosphate + ACP  (cytosol)